Cardiolipin Biosynthesis CL(22:5(7Z,10Z,13Z,16Z,19Z)/22:6(4Z,7Z,10Z,13Z,16Z,19Z)/22:5(7Z,10Z,13Z,16Z,19Z)/18:0) (SMP0287872)

Organism: Homo sapiens
Category: Metabolite Pathway / Metabolic

Summary
Cardiolipin (CL) is an important component of the inner mitochondrial membrane where it constitutes about 20% of the total lipid composition. It is essential for the optimal function of numerous enzymes that are involved in mitochondrial energy metabolism (Wikipedia). Cardiolipin biosynthesis occurs mainly in the mitochondria, but there also exists an alternative synthesis route for CDP-diacylglycerol that takes place in the endoplasmic reticulum. This second route may supplement this pathway. All membrane-localized enzymes are coloured dark green in the image. First, dihydroxyacetone phosphate (or glycerone phosphate) from glycolysis is used by the cytosolic enzyme glycerol-3-phosphate dehydrogenase [NAD(+)] to synthesize sn-glycerol 3-phosphate. Second, the mitochondrial outer membrane enzyme glycerol-3-phosphate acyltransferase esterifies an acyl-group to the sn-1 position of sn-glycerol 3-phosphate to form 1-acyl-sn-glycerol 3-phosphate (lysophosphatidic acid or LPA). Third, the enzyme 1-acyl-sn-glycerol-3-phosphate acyltransferase converts LPA into phosphatidic acid (PA or 1,2-diacyl-sn-glycerol 3-phosphate) by esterifying an acyl-group to the sn-2 position of the glycerol backbone. PA is then transferred to the inner mitochondrial membrane to continue cardiolipin synthesis. Fourth, magnesium-dependent phosphatidate cytidylyltransferase catalyzes the conversion of PA into CDP-diacylglycerol. Fifth, CDP-diacylglycerol--glycerol-3-phosphate 3-phosphatidyltransferase synthesizes phosphatidylglycerophosphate (PGP). Sixth, phosphatidylglycerophosphatase and protein-tyrosine phosphatase dephosphorylates PGP to form phosphatidylglycerol (PG). Last, cardiolipin synthase catalyzes the synthesis of cardiolipin by transferring a phosphatidyl group from a second CDP-diacylglycerol to PG. It requires a divalent metal cation cofactor.

Reactions among these elements
1. Dihydroxyacetone phosphate + NADH => Glycerol 3-phosphate + NAD; catalysed by Glycerol-3-phosphate dehydrogenase [NAD(+)], cytoplasmic (GPD1)
2. Clupanodonoyl-CoA + Glycerol 3-phosphate => Coenzyme A + LysoPA(22:5(7Z,10Z,13Z,16Z,19Z)/0:0); catalysed by Glycerol-3-phosphate acyltransferase (GPAM)
3. LysoPA(22:5(7Z,10Z,13Z,16Z,19Z)/0:0) + Docosahexaenoyl-CoA => PA(22:5(7Z,10Z,13Z,16Z,19Z)/22:6(4Z,7Z,10Z,13Z,16Z,19Z)) + Coenzyme A; catalysed by 1-Acyl-sn-glycerol-3-phosphate acyltransferase epsilon (AGPAT5)
4. Cytidine triphosphate + PA(22:5(7Z,10Z,13Z,16Z,19Z)/22:6(4Z,7Z,10Z,13Z,16Z,19Z)) => Pyrophosphate + CDP-DG(22:5(7Z,10Z,13Z,16Z,19Z)/22:6(4Z,7Z,10Z,13Z,16Z,19Z)); catalysed by Phosphatidate cytidylyltransferase 2 (CDS2)
5. CDP-DG(22:5(7Z,10Z,13Z,16Z,19Z)/22:6(4Z,7Z,10Z,13Z,16Z,19Z)) + Glycerol 3-phosphate => PGP(22:5(7Z,10Z,13Z,16Z,19Z)/22:6(4Z,7Z,10Z,13Z,16Z,19Z)) + Cytidine monophosphate; catalysed by CDP-diacylglycerol--glycerol-3-phosphate 3-phosphatidyltransferase, mitochondrial (PGS1)

Proteins
Glycerol-3-phosphate dehydrogenase [NAD(+)], cytoplasmic (GPD1, P21695); 1-Acyl-sn-glycerol-3-phosphate acyltransferase epsilon (AGPAT5, Q9NUQ2); Phosphatidate cytidylyltransferase 2 (CDS2, O95674); CDP-diacylglycerol--glycerol-3-phosphate 3-phosphatidyltransferase, mitochondrial (PGS1, Q32NB8); Phosphatidylglycerophosphatase and protein-tyrosine phosphatase 1 (PTPMT1, Q8WUK0); Cardiolipin synthase (CRLS1, Q9UJA2); Glycerol-3-phosphate acyltransferase

Genes in the diagram
GPAM

Metabolites
CDP-DG(22:5(7Z,10Z,13Z,16Z,19Z)/18:0); CDP-DG(22:5(7Z,10Z,13Z,16Z,19Z)/22:6(4Z,7Z,10Z,13Z,16Z,19Z)); Clupanodonoyl-CoA; Coenzyme A; Cytidine monophosphate; Cytidine triphosphate; Dihydroxyacetone phosphate; Docosahexaenoyl-CoA; Glycerol 3-phosphate; Hydrogen Ion; LysoPA(22:5(7Z,10Z,13Z,16Z,19Z)/0:0); NAD; NADH; PA(22:5(7Z,10Z,13Z,16Z,19Z)/22:6(4Z,7Z,10Z,13Z,16Z,19Z)); PG(16:0/16:0); PGP(22:5(7Z,10Z,13Z,16Z,19Z)/22:6(4Z,7Z,10Z,13Z,16Z,19Z)); Phosphate; Pyrophosphate; Water

References
PMID 16678169, PMID 21173190, PMID 22409430, PMID 18238778, PMID 16460752, PMID 24549054, PMID 7772607, PMID 14702039, PMID 17974005